Pathway: Metabolic pathways - Plecotus auritus (brown big-eared bat) (part 1 of 7)
KEGG pathway pots01100
Organism: Plecotus auritus (brown big-eared bat)
The steps and any description are KEGG's general ones. This genome's genes are matched to them by orthology.
Only part of this genome's gene assignments is listed here.
Class: Pathway map

[beta-Oxidation (module M00087, complete in this genome)]
1. Palmitoyl-CoA <=> trans-Hexadec-2-enoyl-CoA. Palmitoyl-CoA + FAD <=> trans-Hexadec-2-enoyl-CoA + FADH2 (R01279, EC 1.3.3.6, 1.3.8.7, 1.3.8.9). Catalysed by acyl-CoA oxidase: ACOX3 (308234387), ACOX1 (308252816); acyl-CoA dehydrogenase: ACADM (308243147), AC0HY7_022799 (308255966); very long chain acyl-CoA dehydrogenase: ACADVL (308253982).
2. trans-Hexadec-2-enoyl-CoA <=> (S)-3-Hydroxyhexadecanoyl-CoA. (S)-3-Hydroxyhexadecanoyl-CoA <=> trans-Hexadec-2-enoyl-CoA + H2O (R04738, EC 4.2.1.17). Catalysed by enoyl-CoA hydratase: ECHS1 (308234811); enoyl-CoA hydratase / 3-hydroxyacyl-CoA dehydrogenase / 3,2-trans-enoyl-CoA isomerase: EHHADH (308241793); enoyl-CoA hydratase / long-chain 3-hydroxyacyl-CoA dehydrogenase: HADHA (308256210).
3. (S)-3-Hydroxyhexadecanoyl-CoA <=> 3-Oxopalmitoyl-CoA. (S)-3-Hydroxyhexadecanoyl-CoA + NAD+ <=> 3-Oxopalmitoyl-CoA + NADH + H+ (R04737, EC 1.1.1.211, 1.1.1.35). Catalysed by enoyl-CoA hydratase / 3-hydroxyacyl-CoA dehydrogenase / 3,2-trans-enoyl-CoA isomerase: EHHADH; enoyl-CoA hydratase / long-chain 3-hydroxyacyl-CoA dehydrogenase: HADHA.
4. 3-Oxopalmitoyl-CoA <=> Tetradecanoyl-CoA + Acetyl-CoA. Tetradecanoyl-CoA + Acetyl-CoA <=> CoA + 3-Oxopalmitoyl-CoA (R03991, EC 2.3.1.16). Catalysed by acetyl-CoA acyltransferase 2: ACAA2 (308256202).
5. Tetradecanoyl-CoA <=> trans-Tetradec-2-enoyl-CoA. Tetradecanoyl-CoA + FAD <=> trans-Tetradec-2-enoyl-CoA + FADH2 (R03990, EC 1.3.3.6, 1.3.8.7, 1.3.8.9). Catalysed by acyl-CoA oxidase: ACOX3, ACOX1; acyl-CoA dehydrogenase: ACADM, AC0HY7_022799; very long chain acyl-CoA dehydrogenase: ACADVL.
6. trans-Tetradec-2-enoyl-CoA <=> (S)-3-Hydroxytetradecanoyl-CoA. (S)-3-Hydroxytetradecanoyl-CoA <=> trans-Tetradec-2-enoyl-CoA + H2O (R04740, EC 4.2.1.17). Catalysed by enoyl-CoA hydratase: ECHS1; enoyl-CoA hydratase / 3-hydroxyacyl-CoA dehydrogenase / 3,2-trans-enoyl-CoA isomerase: EHHADH; enoyl-CoA hydratase / long-chain 3-hydroxyacyl-CoA dehydrogenase: HADHA.
7. (S)-3-Hydroxytetradecanoyl-CoA <=> 3-Oxotetradecanoyl-CoA. (S)-3-Hydroxytetradecanoyl-CoA + NAD+ <=> 3-Oxotetradecanoyl-CoA + NADH (R04739, EC 1.1.1.211, 1.1.1.35). Catalysed by enoyl-CoA hydratase / 3-hydroxyacyl-CoA dehydrogenase / 3,2-trans-enoyl-CoA isomerase: EHHADH; enoyl-CoA hydratase / long-chain 3-hydroxyacyl-CoA dehydrogenase: HADHA.
8. 3-Oxotetradecanoyl-CoA <=> Lauroyl-CoA + Acetyl-CoA. Lauroyl-CoA + Acetyl-CoA <=> CoA + 3-Oxotetradecanoyl-CoA (R03858, EC 2.3.1.16). Catalysed by acetyl-CoA acyltransferase 2: ACAA2.
9. Lauroyl-CoA <=> 2-trans-Dodecenoyl-CoA. Lauroyl-CoA + FAD <=> 2-trans-Dodecenoyl-CoA + FADH2 (R03857, EC 1.3.3.6, 1.3.8.7). Catalysed by acyl-CoA oxidase: ACOX3, ACOX1; acyl-CoA dehydrogenase: ACADM, AC0HY7_022799.
10. 2-trans-Dodecenoyl-CoA <=> (S)-3-Hydroxydodecanoyl-CoA. (S)-3-Hydroxydodecanoyl-CoA <=> 2-trans-Dodecenoyl-CoA + H2O (R04170, EC 4.2.1.17). Catalysed by enoyl-CoA hydratase: ECHS1; enoyl-CoA hydratase / 3-hydroxyacyl-CoA dehydrogenase / 3,2-trans-enoyl-CoA isomerase: EHHADH; enoyl-CoA hydratase / long-chain 3-hydroxyacyl-CoA dehydrogenase: HADHA.
11. (S)-3-Hydroxydodecanoyl-CoA <=> 3-Oxododecanoyl-CoA. (S)-3-Hydroxydodecanoyl-CoA + NAD+ <=> 3-Oxododecanoyl-CoA + NADH + H+ (R04741, EC 1.1.1.211, 1.1.1.35). Catalysed by enoyl-CoA hydratase / 3-hydroxyacyl-CoA dehydrogenase / 3,2-trans-enoyl-CoA isomerase: EHHADH; enoyl-CoA hydratase / long-chain 3-hydroxyacyl-CoA dehydrogenase: HADHA.
12. 3-Oxododecanoyl-CoA <=> Decanoyl-CoA + Acetyl-CoA. Decanoyl-CoA + Acetyl-CoA <=> CoA + 3-Oxododecanoyl-CoA (R04742, EC 2.3.1.16). Catalysed by acetyl-CoA acyltransferase 2: ACAA2.
13. Decanoyl-CoA <=> trans-Dec-2-enoyl-CoA. Decanoyl-CoA + FAD <=> trans-Dec-2-enoyl-CoA + FADH2 (R04754, EC 1.3.3.6, 1.3.8.7). Catalysed by acyl-CoA oxidase: ACOX3, ACOX1; acyl-CoA dehydrogenase: ACADM, AC0HY7_022799.
14. trans-Dec-2-enoyl-CoA <=> (S)-Hydroxydecanoyl-CoA. (S)-Hydroxydecanoyl-CoA <=> trans-Dec-2-enoyl-CoA + H2O (R04744, EC 4.2.1.17). Catalysed by enoyl-CoA hydratase: ECHS1; enoyl-CoA hydratase / 3-hydroxyacyl-CoA dehydrogenase / 3,2-trans-enoyl-CoA isomerase: EHHADH; enoyl-CoA hydratase / long-chain 3-hydroxyacyl-CoA dehydrogenase: HADHA.
15. (S)-Hydroxydecanoyl-CoA <=> 3-Oxodecanoyl-CoA. (S)-Hydroxydecanoyl-CoA + NAD+ <=> 3-Oxodecanoyl-CoA + NADH + H+ (R04743, EC 1.1.1.211, 1.1.1.35). Catalysed by enoyl-CoA hydratase / 3-hydroxyacyl-CoA dehydrogenase / 3,2-trans-enoyl-CoA isomerase: EHHADH; enoyl-CoA hydratase / long-chain 3-hydroxyacyl-CoA dehydrogenase: HADHA.
16. 3-Oxodecanoyl-CoA <=> Octanoyl-CoA + Acetyl-CoA. Octanoyl-CoA + Acetyl-CoA <=> CoA + 3-Oxodecanoyl-CoA (R03778, EC 2.3.1.16). Catalysed by acetyl-CoA acyltransferase 2: ACAA2.
17. Octanoyl-CoA <=> trans-Oct-2-enoyl-CoA. Octanoyl-CoA + FAD <=> trans-Oct-2-enoyl-CoA + FADH2 (R03777, EC 1.3.3.6, 1.3.8.7). Catalysed by acyl-CoA oxidase: ACOX3, ACOX1; acyl-CoA dehydrogenase: ACADM, AC0HY7_022799.
18. trans-Oct-2-enoyl-CoA <=> (S)-3-Hydroxyoctanoyl-CoA. (S)-3-Hydroxyoctanoyl-CoA <=> trans-Oct-2-enoyl-CoA + H2O (R04746, EC 4.2.1.17). Catalysed by enoyl-CoA hydratase: ECHS1; enoyl-CoA hydratase / 3-hydroxyacyl-CoA dehydrogenase / 3,2-trans-enoyl-CoA isomerase: EHHADH; enoyl-CoA hydratase / long-chain 3-hydroxyacyl-CoA dehydrogenase: HADHA.
19. (S)-3-Hydroxyoctanoyl-CoA <=> 3-Oxooctanoyl-CoA. (S)-3-Hydroxyoctanoyl-CoA + NAD+ <=> 3-Oxooctanoyl-CoA + NADH + H+ (R04745, EC 1.1.1.211, 1.1.1.35). Catalysed by enoyl-CoA hydratase / 3-hydroxyacyl-CoA dehydrogenase / 3,2-trans-enoyl-CoA isomerase: EHHADH; enoyl-CoA hydratase / long-chain 3-hydroxyacyl-CoA dehydrogenase: HADHA.
20. 3-Oxooctanoyl-CoA <=> Hexanoyl-CoA + Acetyl-CoA. Hexanoyl-CoA + Acetyl-CoA <=> CoA + 3-Oxooctanoyl-CoA (R04747, EC 2.3.1.16). Catalysed by acetyl-CoA acyltransferase 2: ACAA2.
21. Hexanoyl-CoA <=> trans-Hex-2-enoyl-CoA. Hexanoyl-CoA + FAD <=> trans-Hex-2-enoyl-CoA + FADH2 (R04751, EC 1.3.3.6, 1.3.8.7). Catalysed by acyl-CoA oxidase: ACOX3, ACOX1; acyl-CoA dehydrogenase: ACADM, AC0HY7_022799.
22. trans-Hex-2-enoyl-CoA <=> (S)-Hydroxyhexanoyl-CoA. (S)-Hydroxyhexanoyl-CoA <=> trans-Hex-2-enoyl-CoA + H2O (R04749, EC 4.2.1.17). Catalysed by enoyl-CoA hydratase: ECHS1; enoyl-CoA hydratase / 3-hydroxyacyl-CoA dehydrogenase / 3,2-trans-enoyl-CoA isomerase: EHHADH; enoyl-CoA hydratase / long-chain 3-hydroxyacyl-CoA dehydrogenase: HADHA.
23. (S)-Hydroxyhexanoyl-CoA <=> 3-Oxohexanoyl-CoA. (S)-Hydroxyhexanoyl-CoA + NAD+ <=> 3-Oxohexanoyl-CoA + NADH + H+ (R04748, EC 1.1.1.211, 1.1.1.35). Catalysed by enoyl-CoA hydratase / 3-hydroxyacyl-CoA dehydrogenase / 3,2-trans-enoyl-CoA isomerase: EHHADH; enoyl-CoA hydratase / long-chain 3-hydroxyacyl-CoA dehydrogenase: HADHA.
24. 3-Oxohexanoyl-CoA <=> Butanoyl-CoA + Acetyl-CoA. Acetyl-CoA + Butanoyl-CoA <=> CoA + 3-Oxohexanoyl-CoA (R01177, EC 2.3.1.16). Catalysed by acetyl-CoA acyltransferase 2: ACAA2.
25. Butanoyl-CoA <=> Crotonoyl-CoA. Butanoyl-CoA + FAD <=> FADH2 + Crotonoyl-CoA (R01175, EC 1.3.3.6, 1.3.8.7). Catalysed by acyl-CoA oxidase: ACOX3, ACOX1; acyl-CoA dehydrogenase: ACADM, AC0HY7_022799.
26. Crotonoyl-CoA <=> (S)-3-Hydroxybutanoyl-CoA. (S)-3-Hydroxybutanoyl-CoA <=> Crotonoyl-CoA + H2O (R03026, EC 4.2.1.17). Catalysed by enoyl-CoA hydratase: ECHS1; enoyl-CoA hydratase / 3-hydroxyacyl-CoA dehydrogenase / 3,2-trans-enoyl-CoA isomerase: EHHADH; enoyl-CoA hydratase / long-chain 3-hydroxyacyl-CoA dehydrogenase: HADHA.
27. (S)-3-Hydroxybutanoyl-CoA <=> Acetoacetyl-CoA. (S)-3-Hydroxybutanoyl-CoA + NAD+ <=> Acetoacetyl-CoA + NADH + H+ (R01975, EC 1.1.1.35). Catalysed by enoyl-CoA hydratase / 3-hydroxyacyl-CoA dehydrogenase / 3,2-trans-enoyl-CoA isomerase: EHHADH.
28. Acetoacetyl-CoA <=> Acetyl-CoA. 2 Acetyl-CoA <=> CoA + Acetoacetyl-CoA (R00238, EC 2.3.1.16). Catalysed by acetyl-CoA acyltransferase 2: ACAA2.

[Fatty acid elongation in mitochondria (module M00085, complete in this genome)]
1. Acyl-CoA + Acetyl-CoA => 3-Oxoacyl-CoA. Acyl-CoA + Acetyl-CoA <=> CoA + 3-Oxoacyl-CoA (R00391, EC 2.3.1.16). Catalysed by acetyl-CoA acyltransferase 2: ACAA2.
2. 3-Oxoacyl-CoA => (3S)-3-Hydroxyacyl-CoA. (3S)-3-Hydroxyacyl-CoA + NAD+ <=> 3-Oxoacyl-CoA + NADH + H+ (R01778, EC 1.1.1.211). Catalysed by enoyl-CoA hydratase / long-chain 3-hydroxyacyl-CoA dehydrogenase: HADHA.
3. (3S)-3-Hydroxyacyl-CoA => trans-2,3-Dehydroacyl-CoA. (3S)-3-Hydroxyacyl-CoA <=> trans-2,3-Dehydroacyl-CoA + H2O (R02685, EC 4.2.1.17). Catalysed by enoyl-CoA hydratase: ECHS1; enoyl-CoA hydratase / long-chain 3-hydroxyacyl-CoA dehydrogenase: HADHA.
4. trans-2,3-Dehydroacyl-CoA => Acyl-CoA. Acyl-CoA + NADP+ <=> trans-2,3-Dehydroacyl-CoA + NADPH + H+ (R07162, EC 1.3.1.38). Catalysed by mitochondrial enoyl-[acyl-carrier protein] reductase / trans-2-enoyl-CoA reductase: MECR (308243042).
5. From the substrate of step 1: Butanoyl-CoA + Acetyl-CoA <=> 3-Oxohexanoyl-CoA. Reaction R01177 (ACAA2), as in step 24 of module M00087.
6. 3-Oxohexanoyl-CoA <=> (S)-Hydroxyhexanoyl-CoA. Reaction R04748 (EHHADH, HADHA), as in step 23 of module M00087.
7. (S)-Hydroxyhexanoyl-CoA <=> trans-Hex-2-enoyl-CoA. Reaction R04749 (ECHS1, EHHADH, HADHA), as in step 22 of module M00087.
8. trans-Hex-2-enoyl-CoA <=> Hexanoyl-CoA. trans-Hex-2-enoyl-CoA + NADPH + H+ <=> Hexanoyl-CoA + NADP+ (R06985, EC 1.3.1.38). Catalysed by mitochondrial enoyl-[acyl-carrier protein] reductase / trans-2-enoyl-CoA reductase: MECR.
9. Hexanoyl-CoA + Acetyl-CoA <=> 3-Oxooctanoyl-CoA. Reaction R04747 (ACAA2), as in step 20 of module M00087.
10. 3-Oxooctanoyl-CoA <=> (S)-3-Hydroxyoctanoyl-CoA. Reaction R04745 (EHHADH, HADHA), as in step 19 of module M00087.
11. (S)-3-Hydroxyoctanoyl-CoA <=> trans-Oct-2-enoyl-CoA. Reaction R04746 (ECHS1, EHHADH, HADHA), as in step 18 of module M00087.
12. trans-Oct-2-enoyl-CoA <=> Octanoyl-CoA. Octanoyl-CoA + NADP+ <=> trans-Oct-2-enoyl-CoA + NADPH + H+ (R03776, EC 1.3.1.38). Catalysed by mitochondrial enoyl-[acyl-carrier protein] reductase / trans-2-enoyl-CoA reductase: MECR.
13. Octanoyl-CoA + Acetyl-CoA <=> 3-Oxodecanoyl-CoA. Reaction R03778 (ACAA2), as in step 16 of module M00087.
14. 3-Oxodecanoyl-CoA <=> (S)-Hydroxydecanoyl-CoA. Reaction R04743 (EHHADH, HADHA), as in step 15 of module M00087.
15. (S)-Hydroxydecanoyl-CoA <=> trans-Dec-2-enoyl-CoA. Reaction R04744 (ECHS1, EHHADH, HADHA), as in step 14 of module M00087.
16. trans-Dec-2-enoyl-CoA <=> Decanoyl-CoA. Decanoyl-CoA + NADP+ <=> trans-Dec-2-enoyl-CoA + NADPH + H+ (R04753, EC 1.3.1.38). Catalysed by mitochondrial enoyl-[acyl-carrier protein] reductase / trans-2-enoyl-CoA reductase: MECR.
17. Decanoyl-CoA + Acetyl-CoA <=> 3-Oxododecanoyl-CoA. Reaction R04742 (ACAA2), as in step 12 of module M00087.
18. 3-Oxododecanoyl-CoA <=> (S)-3-Hydroxydodecanoyl-CoA. Reaction R04741 (EHHADH, HADHA), as in step 11 of module M00087.
19. (S)-3-Hydroxydodecanoyl-CoA <=> 2-trans-Dodecenoyl-CoA. Reaction R04170 (ECHS1, EHHADH, HADHA), as in step 10 of module M00087.
20. 2-trans-Dodecenoyl-CoA <=> Lauroyl-CoA. Lauroyl-CoA + NADP+ <=> 2-trans-Dodecenoyl-CoA + NADPH + H+ (R03856, EC 1.3.1.38). Catalysed by mitochondrial enoyl-[acyl-carrier protein] reductase / trans-2-enoyl-CoA reductase: MECR.
21. Lauroyl-CoA + Acetyl-CoA <=> 3-Oxotetradecanoyl-CoA. Reaction R03858 (ACAA2), as in step 8 of module M00087.
22. 3-Oxotetradecanoyl-CoA <=> (S)-3-Hydroxytetradecanoyl-CoA. Reaction R04739 (EHHADH, HADHA), as in step 7 of module M00087.
23. (S)-3-Hydroxytetradecanoyl-CoA <=> trans-Tetradec-2-enoyl-CoA. Reaction R04740 (ECHS1, EHHADH, HADHA), as in step 6 of module M00087.
24. trans-Tetradec-2-enoyl-CoA <=> Tetradecanoyl-CoA. Tetradecanoyl-CoA + NADP+ <=> trans-Tetradec-2-enoyl-CoA + NADPH + H+ (R03989, EC 1.3.1.38). Catalysed by mitochondrial enoyl-[acyl-carrier protein] reductase / trans-2-enoyl-CoA reductase: MECR.
25. Tetradecanoyl-CoA + Acetyl-CoA <=> 3-Oxopalmitoyl-CoA. Reaction R03991 (ACAA2), as in step 4 of module M00087.
26. 3-Oxopalmitoyl-CoA <=> (S)-3-Hydroxyhexadecanoyl-CoA. Reaction R04737 (EHHADH, HADHA), as in step 3 of module M00087.
27. (S)-3-Hydroxyhexadecanoyl-CoA <=> trans-Hexadec-2-enoyl-CoA. Reaction R04738 (ECHS1, EHHADH, HADHA), as in step 2 of module M00087.
28. trans-Hexadec-2-enoyl-CoA <=> Palmitoyl-CoA. Palmitoyl-CoA + NADP+ <=> trans-Hexadec-2-enoyl-CoA + NADPH + H+ (R01278, EC 1.3.1.38). Catalysed by mitochondrial enoyl-[acyl-carrier protein] reductase / trans-2-enoyl-CoA reductase: MECR.

[De novo purine biosynthesis, PRPP + glutamine => IMP (module M00048, complete in this genome)]
1. 5-Phospho-alpha-D-ribose 1-diphosphate + L-Glutamine <=> 5-Phosphoribosylamine. 5-Phosphoribosylamine + Diphosphate + L-Glutamate <=> L-Glutamine + 5-Phospho-alpha-D-ribose 1-diphosphate + H2O (R01072, EC 2.4.2.14). Catalysed by amidophosphoribosyltransferase: PPAT (308258274).
2. 5-Phosphoribosylamine <=> 5'-Phosphoribosylglycinamide. ATP + 5-Phosphoribosylamine + Glycine <=> ADP + Orthophosphate + 5'-Phosphoribosylglycinamide (R04144, EC 6.3.4.13). Catalysed by phosphoribosylamine--glycine ligase / phosphoribosylglycinamide formyltransferase / phosphoribosylformylglycinamidine cyclo-ligase: GART (308242322), AC0HY7_024551 (308257718).
3. 5'-Phosphoribosylglycinamide <=> 5'-Phosphoribosyl-N-formylglycinamide. 10-Formyltetrahydrofolate + 5'-Phosphoribosylglycinamide <=> Tetrahydrofolate + 5'-Phosphoribosyl-N-formylglycinamide (R04325, EC 2.1.2.2). Catalysed by phosphoribosylamine--glycine ligase / phosphoribosylglycinamide formyltransferase / phosphoribosylformylglycinamidine cyclo-ligase: GART, AC0HY7_024551.
4. 5'-Phosphoribosyl-N-formylglycinamide <=> 2-(Formamido)-N1-(5'-phosphoribosyl)acetamidine. ATP + 5'-Phosphoribosyl-N-formylglycinamide + L-Glutamine + H2O <=> ADP + Orthophosphate + 2-(Formamido)-N1-(5'-phosphoribosyl)acetamidine + L-Glutamate (R04463, EC 6.3.5.3). Catalysed by phosphoribosylformylglycinamidine synthase: PFAS (308254176).
5. 2-(Formamido)-N1-(5'-phosphoribosyl)acetamidine <=> Aminoimidazole ribotide. ATP + 2-(Formamido)-N1-(5'-phosphoribosyl)acetamidine <=> ADP + Orthophosphate + Aminoimidazole ribotide (R04208, EC 6.3.3.1). Catalysed by phosphoribosylamine--glycine ligase / phosphoribosylglycinamide formyltransferase / phosphoribosylformylglycinamidine cyclo-ligase: GART, AC0HY7_024551.
6. Aminoimidazole ribotide <=> 5-Carboxyamino-1-(5-phospho-D-ribosyl)imidazole. Reaction R07404.
7. 5-Carboxyamino-1-(5-phospho-D-ribosyl)imidazole <=> 1-(5-Phospho-D-ribosyl)-5-amino-4-imidazolecarboxylate. Reaction R07405.
Alternative to steps 6-7: Aminoimidazole ribotide <=> 1-(5-Phospho-D-ribosyl)-5-amino-4-imidazolecarboxylate. 1-(5-Phospho-D-ribosyl)-5-amino-4-imidazolecarboxylate <=> Aminoimidazole ribotide + CO2 (R04209, EC 4.1.1.21). Catalysed by phosphoribosylaminoimidazole carboxylase / phosphoribosylaminoimidazole-succinocarboxamide synthase: PAICS (308233170).
8. 1-(5-Phospho-D-ribosyl)-5-amino-4-imidazolecarboxylate <=> 1-(5'-Phosphoribosyl)-5-amino-4-(N-succinocarboxamide)-imidazole. ATP + 1-(5-Phospho-D-ribosyl)-5-amino-4-imidazolecarboxylate + L-Aspartate <=> ADP + Orthophosphate + 1-(5'-Phosphoribosyl)-5-amino-4-(N-succinocarboxamide)-imidazole (R04591, EC 6.3.2.6). Catalysed by phosphoribosylaminoimidazole carboxylase / phosphoribosylaminoimidazole-succinocarboxamide synthase: PAICS.
9. 1-(5'-Phosphoribosyl)-5-amino-4-(N-succinocarboxamide)-imidazole <=> 1-(5'-Phosphoribosyl)-5-amino-4-imidazolecarboxamide. Reaction R04559.
10. 1-(5'-Phosphoribosyl)-5-amino-4-imidazolecarboxamide <=> 1-(5'-Phosphoribosyl)-5-formamido-4-imidazolecarboxamide. 10-Formyltetrahydrofolate + 1-(5'-Phosphoribosyl)-5-amino-4-imidazolecarboxamide <=> Tetrahydrofolate + 1-(5'-Phosphoribosyl)-5-formamido-4-imidazolecarboxamide (R04560, EC 2.1.2.3). Catalysed by phosphoribosylaminoimidazolecarboxamide formyltransferase / IMP cyclohydrolase: ATIC (308247986).
11. 1-(5'-Phosphoribosyl)-5-formamido-4-imidazolecarboxamide <=> IMP. IMP + H2O <=> 1-(5'-Phosphoribosyl)-5-formamido-4-imidazolecarboxamide (R01127, EC 3.5.4.10). Catalysed by phosphoribosylaminoimidazolecarboxamide formyltransferase / IMP cyclohydrolase: ATIC.

[Citrate cycle, first carbon oxidation, oxaloacetate => 2-oxoglutarate (module M00010, complete in this genome)]
1. Oxaloacetate + Acetyl-CoA <=> Citrate. Reaction R00351.
2. Citrate <=> Isocitrate. Citrate <=> cis-Aconitate + H2O (R01325, EC 4.2.1.3). Catalysed by aconitate hydratase: ACO2 (308243885), ACO1 (308248633). Then: Isocitrate <=> cis-Aconitate + H2O (R01900, EC 4.2.1.3). Catalysed by aconitate hydratase: ACO2, ACO1. Alternatively: Citrate <=> Isocitrate (R01324, EC 4.2.1.3). Catalysed by aconitate hydratase: ACO2, ACO1.
3. Isocitrate <=> 2-Oxoglutarate. Isocitrate + NADP+ <=> Oxalosuccinate + NADPH + H+ (R01899, EC 1.1.1.42). Catalysed by isocitrate dehydrogenase: IDH2 (308238927), IDH1 (308248078). Then: Oxalosuccinate <=> 2-Oxoglutarate + CO2 (R00268, EC 1.1.1.42). Catalysed by isocitrate dehydrogenase: IDH2, IDH1. Alternatively: Isocitrate + NADP+ <=> 2-Oxoglutarate + CO2 + NADPH + H+ (R00267, EC 1.1.1.42). Catalysed by isocitrate dehydrogenase: IDH2, IDH1. Alternatively: Isocitrate + NAD+ <=> 2-Oxoglutarate + CO2 + NADH + H+ (R00709, EC 1.1.1.41). Catalysed by isocitrate dehydrogenase (NAD+): IDH3A (308239159), IDH3G (308240376), IDH3B (308256941).

[Citrate cycle, second carbon oxidation, 2-oxoglutarate => oxaloacetate (module M00011, complete in this genome)]
1. 2-Oxoglutarate + Enzyme N6-(lipoyl)lysine => [Dihydrolipoyllysine-residue succinyltransferase] S-succinyldihydrolipoyllysine. 2-Oxoglutarate + Thiamin diphosphate <=> 3-Carboxy-1-hydroxypropyl-ThPP + CO2 (R00621, EC 1.2.4.2). Catalysed by 2-oxoglutarate dehydrogenase E1 component: OGDHL (308234601), OGDH (308247389). Then: 3-Carboxy-1-hydroxypropyl-ThPP + Enzyme N6-(lipoyl)lysine <=> [Dihydrolipoyllysine-residue succinyltransferase] S-succinyldihydrolipoyllysine + Thiamin diphosphate (R03316, EC 1.2.4.2). Catalysed by 2-oxoglutarate dehydrogenase E1 component: OGDHL, OGDH. Alternatively: 2-Oxoglutarate + Enzyme N6-(lipoyl)lysine <=> [Dihydrolipoyllysine-residue succinyltransferase] S-succinyldihydrolipoyllysine + CO2 (R01700, EC 1.2.4.2). Catalysed by 2-oxoglutarate dehydrogenase E1 component: OGDHL, OGDH.
2. [Dihydrolipoyllysine-residue succinyltransferase] S-succinyldihydrolipoyllysine => Succinyl-CoA + Enzyme N6-(dihydrolipoyl)lysine. Succinyl-CoA + Enzyme N6-(dihydrolipoyl)lysine <=> CoA + [Dihydrolipoyllysine-residue succinyltransferase] S-succinyldihydrolipoyllysine (R02570, EC 2.3.1.61). Catalysed by 2-oxoglutarate dehydrogenase E2 component (dihydrolipoamide succinyltransferase): DLST (308234570).
3. Enzyme N6-(dihydrolipoyl)lysine <=> Enzyme N6-(lipoyl)lysine. Enzyme N6-(dihydrolipoyl)lysine + NAD+ <=> Enzyme N6-(lipoyl)lysine + NADH + H+ (R07618, EC 1.8.1.4). Catalysed by dihydrolipoyl dehydrogenase: DLD (308246048).
4. Succinyl-CoA <=> Succinate. GTP + Succinate + CoA <=> GDP + Orthophosphate + Succinyl-CoA (R00432, EC 6.2.1.4). Catalysed by succinyl-CoA synthetase alpha subunit: SUCLG1 (308256071); succinyl-CoA synthetase beta subunit: SUCLA2 (308244929), SUCLG2 (308252245). Alternatively: ITP + Succinate + CoA <=> IDP + Orthophosphate + Succinyl-CoA (R00727, EC 6.2.1.4). Catalysed by succinyl-CoA synthetase alpha subunit: SUCLG1; succinyl-CoA synthetase beta subunit: SUCLA2, SUCLG2.
5. Succinate <=> Fumarate. Quinone + Succinate <=> Hydroquinone + Fumarate (R02164, EC 1.3.5.1). Catalysed by succinate dehydrogenase (ubiquinone) cytochrome b560 subunit: SDHC (308237668).
6. Fumarate <=> (S)-Malate. (S)-Malate <=> Fumarate + H2O (R01082, EC 4.2.1.2). Catalysed by fumarate hydratase, class II: FH (308238885).
7. (S)-Malate <=> Oxaloacetate. (S)-Malate + NAD+ <=> Oxaloacetate + NADH + H+ (R00342, EC 1.1.1.37). Catalysed by malate dehydrogenase: MDH2 (308254658).

[Leucine degradation, leucine => acetoacetate + acetyl-CoA (module M00036, complete in this genome)]
1. L-Leucine <=> 4-Methyl-2-oxopentanoate. Reaction R01090.
2. 4-Methyl-2-oxopentanoate + Enzyme N6-(lipoyl)lysine => [Dihydrolipoyllysine-residue (2-methylpropanoyl)transferase] S-(3-methylbutanoyl)dihydrolipoyllysine. 4-Methyl-2-oxopentanoate + Thiamin diphosphate <=> 3-Methyl-1-hydroxybutyl-ThPP + CO2 (R07601, EC 1.2.4.4). Catalysed by 2-oxoisovalerate dehydrogenase E1 component subunit alpha: BCKDHA (308236171). Then: 3-Methyl-1-hydroxybutyl-ThPP + Enzyme N6-(lipoyl)lysine <=> [Dihydrolipoyllysine-residue (2-methylpropanoyl)transferase] S-(3-methylbutanoyl)dihydrolipoyllysine + Thiamin diphosphate (R07602, EC 1.2.4.4). Catalysed by 2-oxoisovalerate dehydrogenase E1 component subunit alpha: BCKDHA.
3. [Dihydrolipoyllysine-residue (2-methylpropanoyl)transferase] S-(3-methylbutanoyl)dihydrolipoyllysine <=> 3-Methylbutanoyl-CoA + Enzyme N6-(dihydrolipoyl)lysine. Reaction R04097.
4. Enzyme N6-(dihydrolipoyl)lysine <=> Enzyme N6-(lipoyl)lysine. Reaction R07618 (DLD), as in step 3 of module M00011.
5. From the product of step 3: 3-Methylbutanoyl-CoA <=> 3-Methylcrotonyl-CoA. 3-Methylbutanoyl-CoA + FAD <=> 3-Methylcrotonyl-CoA + FADH2 (R04095, EC 1.3.8.7). Catalysed by acyl-CoA dehydrogenase: ACADM, AC0HY7_022799.
6. 3-Methylcrotonyl-CoA <=> 3-Methylglutaconyl-CoA. Reaction R04138.
7. 3-Methylglutaconyl-CoA <=> (S)-3-Hydroxy-3-methylglutaryl-CoA. (S)-3-Hydroxy-3-methylglutaryl-CoA <=> 3-Methylglutaconyl-CoA + H2O (R02085, EC 4.2.1.18). Catalysed by methylglutaconyl-CoA hydratase: AUH (308248828).
8. (S)-3-Hydroxy-3-methylglutaryl-CoA <=> Acetoacetate. Reaction R01360.

[N-glycan biosynthesis, complex type (module M00075, complete in this genome)]
1. (GlcNAc)3 (Man)5 (Asn)1 <=> (GlcNAc)3 (Man)3 (Asn)1. Reaction R05984.
2. (GlcNAc)3 (Man)3 (Asn)1 <=> (GlcNAc)4 (Man)3 (Asn)1. UDP-N-acetyl-D-glucosamine + G00014 <=> UDP + G00015 (R05985, EC 2.4.1.143). Catalysed by alpha-1,6-mannosyl-glycoprotein beta-1,2-N-acetylglucosaminyltransferase: MGAT2 (308255585).
3. (GlcNAc)4 (Man)3 (Asn)1 <=> (GlcNAc)5 (Man)3 (Asn)1. UDP-N-acetyl-D-glucosamine + G00015 <=> UDP + G00019 (R05986, EC 2.4.1.144). Catalysed by beta-1,4-mannosyl-glycoprotein beta-1,4-N-acetylglucosaminyltransferase: MGAT3 (308245101).
4. From the product of step 2: (GlcNAc)4 (Man)3 (Asn)1 <=> (GlcNAc)5 (Man)3 (Asn)1. Reaction R05987.
5. (GlcNAc)5 (Man)3 (Asn)1 <=> (GlcNAc)6 (Man)3 (Asn)1. Reaction R05991.
6. (GlcNAc)6 (Man)3 (Asn)1 <=> (GlcNAc)7 (Man)3 (Asn)1. UDP-N-acetyl-D-glucosamine + G00021 <=> UDP + G00022 (R05992, EC 2.4.1.201). Catalysed by alpha-1,3-mannosylglycoprotein beta-1,4-N-acetylglucosaminyltransferase C: MGAT4C (308245100).
7. From the product of step 2: (GlcNAc)4 (Man)3 (Asn)1 <=> Core fucose. GDP-L-fucose + G00015 <=> GDP + Core fucose (R05988, EC 2.4.1.68). Catalysed by glycoprotein 6-alpha-L-fucosyltransferase: FUT8 (308256166).
8. Core fucose <=> (Gal)2 (GlcNAc)4 (LFuc)1 (Man)3 (Asn)1. 2 UDP-D-galactose + Core fucose <=> 2 UDP + G00017 (R05989, EC 2.4.1.38). Catalysed by beta-1,4-galactosyltransferase 1: B4GALT1 (308248090); beta-1,4-galactosyltransferase 2: B4GALT2 (308240905); beta-1,4-galactosyltransferase 3: B4GALT3 (308237665).
9. (Gal)2 (GlcNAc)4 (LFuc)1 (Man)3 (Asn)1 <=> DS 3. Reaction R05990.

[Inositol phosphate metabolism, PI=> PIP2 => Ins(1,4,5)P3 => Ins(1,3,4,5)P4 (module M00130, complete in this genome)]
1. 1-Phosphatidyl-D-myo-inositol <=> 1-Phosphatidyl-1D-myo-inositol 4-phosphate. ATP + 1-Phosphatidyl-D-myo-inositol <=> ADP + 1-Phosphatidyl-1D-myo-inositol 4-phosphate (R03361, EC 2.7.1.67). Catalysed by phosphatidylinositol 4-kinase A: PI4KA (308238565); phosphatidylinositol 4-kinase B: PI4KB (308237691).
2. 1-Phosphatidyl-1D-myo-inositol 4-phosphate <=> 1-Phosphatidyl-D-myo-inositol 4,5-bisphosphate. ATP + 1-Phosphatidyl-1D-myo-inositol 4-phosphate <=> ADP + 1-Phosphatidyl-D-myo-inositol 4,5-bisphosphate (R03469, EC 2.7.1.68). Catalysed by 1-phosphatidylinositol-4-phosphate 5-kinase: PIP5K1A (308237999), PIP5K1B (308248478), PIP5K1C (308251454).
3. 1-Phosphatidyl-D-myo-inositol 4,5-bisphosphate <=> D-myo-Inositol 1,4,5-trisphosphate. 1-Phosphatidyl-D-myo-inositol 4,5-bisphosphate + H2O <=> D-myo-Inositol 1,4,5-trisphosphate + 1,2-Diacyl-sn-glycerol (R03435, EC 3.1.4.11). Catalysed by phosphatidylinositol phospholipase C, gamma-1: PLCG1 (308256946); phosphatidylinositol phospholipase C, delta: PLCD4 (308248939), PLCD1 (308250941), PLCD3 (308255304); phosphatidylinositol phospholipase C, beta: PLCB3 (308234330), PLCB2 (308243508), PLCB4 (308256049), PLCB1 (308256944); phosphatidylinositol phospholipase C, gamma-2: PLCG2 (308236392); phosphatidylinositol phospholipase C, eta: PLCH1 (308243004).
4. D-myo-Inositol 1,4,5-trisphosphate <=> 1D-myo-Inositol 1,3,4,5-tetrakisphosphate. ATP + D-myo-Inositol 1,4,5-trisphosphate <=> ADP + 1D-myo-Inositol 1,3,4,5-tetrakisphosphate (R03433, EC 2.7.1.127). Catalysed by 1D-myo-inositol-triphosphate 3-kinase: ITPKC (308235398), ITPKB (308238867), ITPKA (308243682).

[Heme biosynthesis, animals and fungi, glycine => heme (module M00868, complete in this genome)]
1. Glycine <=> 5-Aminolevulinate. Reaction R00830.
2. 5-Aminolevulinate <=> Porphobilinogen. Reaction R00036.
3. Porphobilinogen <=> Hydroxymethylbilane. 4 Porphobilinogen + H2O <=> Hydroxymethylbilane + 4 Ammonia (R00084, EC 2.5.1.61). Catalysed by hydroxymethylbilane synthase: HMBS (308234537).
4. Hydroxymethylbilane <=> Uroporphyrinogen III. Hydroxymethylbilane <=> Uroporphyrinogen III + H2O (R03165, EC 4.2.1.75). Catalysed by uroporphyrinogen-III synthase: UROS (308257648).
5. Uroporphyrinogen III <=> Coproporphyrinogen III. Uroporphyrinogen III <=> Coproporphyrinogen III + 4 CO2 (R03197, EC 4.1.1.37). Catalysed by uroporphyrinogen decarboxylase: UROD (308242983).
6. Coproporphyrinogen III <=> Protoporphyrinogen IX. Coproporphyrinogen III + Oxygen <=> Protoporphyrinogen IX + 2 CO2 + 2 H2O (R03220, EC 1.3.3.3). Catalysed by coproporphyrinogen III oxidase: CPOX (308241898).
7. Protoporphyrinogen IX <=> Protoporphyrin. Reaction R03222.
8. Protoporphyrin <=> Heme. Reaction R00310.

[C10-C20 isoprenoid biosynthesis, non-plant eukaryotes (module M00367, complete in this genome)]
1. Dimethylallyl diphosphate + Isopentenyl diphosphate <=> Geranyl diphosphate. Dimethylallyl diphosphate + Isopentenyl diphosphate <=> Diphosphate + Geranyl diphosphate (R01658, EC 2.5.1.1). Catalysed by farnesyl diphosphate synthase: FDPS (308237715); geranylgeranyl diphosphate synthase, type III: GGPS1 (308238818).
2. Geranyl diphosphate + Isopentenyl diphosphate <=> trans,trans-Farnesyl diphosphate. Geranyl diphosphate + Isopentenyl diphosphate <=> Diphosphate + trans,trans-Farnesyl diphosphate (R02003, EC 2.5.1.10). Catalysed by farnesyl diphosphate synthase: FDPS; geranylgeranyl diphosphate synthase, type III: GGPS1.
3. trans,trans-Farnesyl diphosphate + Isopentenyl diphosphate <=> Geranylgeranyl diphosphate. trans,trans-Farnesyl diphosphate + Isopentenyl diphosphate <=> Diphosphate + Geranylgeranyl diphosphate (R02061, EC 2.5.1.29). Catalysed by geranylgeranyl diphosphate synthase, type III: GGPS1.

[Creatine pathway (module M00047, complete in this genome)]
1. L-Arginine <=> Guanidinoacetate. L-Arginine + Glycine <=> L-Ornithine + Guanidinoacetate (R00565, EC 2.1.4.1). Catalysed by glycine amidinotransferase: GATM (308251268).
2. Guanidinoacetate <=> Creatine. S-Adenosyl-L-methionine + Guanidinoacetate <=> S-Adenosyl-L-homocysteine + Creatine (R01883, EC 2.1.1.2). Catalysed by guanidinoacetate N-methyltransferase: GAMT (308251100).
3. Creatine <=> Phosphocreatine. ATP + Creatine <=> ADP + Phosphocreatine (R01881, EC 2.7.3.2). Catalysed by creatine kinase: CKB (308234418), CKMT2 (308253733), CKMT1B (308256900).
4. Phosphocreatine <=> Creatinine. Phosphocreatine <=> Creatinine + Orthophosphate (R07420). Non-enzymatic.

[Acylglycerol degradation (module M00098, complete in this genome)]
1. Triacylglycerol <=> 1,2-Diacyl-sn-glycerol. Triacylglycerol + H2O <=> 1,2-Diacyl-sn-glycerol + Fatty acid (R02250, EC 3.1.1.3). Catalysed by bile salt-stimulated lipase: AC0HY7_015227 (308248394); pancreatic triacylglycerol lipase: AC0HY7_024623 (308257790); pancreatic lipase-related protein 1: AC0HY7_024491 (308257658); pancreatic lipase-related protein 2: AC0HY7_024492 (308257659); patatin-like phospholipase domain-containing protein 2: PNPLA2 (308257476); endothelial lipase: LIPG (308256484).
2. 1,2-Diacyl-sn-glycerol <=> 1-Acylglycerol. 1,2-Diacyl-sn-glycerol + H2O <=> 1-Acylglycerol + Fatty acid (R02687, EC 3.1.1.3). Catalysed by bile salt-stimulated lipase: AC0HY7_015227; pancreatic triacylglycerol lipase: AC0HY7_024623; pancreatic lipase-related protein 1: AC0HY7_024491; pancreatic lipase-related protein 2: AC0HY7_024492; patatin-like phospholipase domain-containing protein 2: PNPLA2; endothelial lipase: LIPG.
3. 1-Acylglycerol <=> Glycerol. 1-Acylglycerol + H2O <=> Glycerol + Fatty acid (R01351, EC 3.1.1.23). Catalysed by abhydrolase domain-containing protein 16A: ABHD16A (308246951).

[C19-Steroid hormone biosynthesis, pregnenolone => testosterone => dihydrotestosterone (module M00976, complete in this genome)]
1. Pregnenolone <=> 17alpha-Hydroxypregnenolone. Reaction R03783.
2. 17alpha-Hydroxypregnenolone <=> Dehydroepiandrosterone. Reaction R08517.
3. Dehydroepiandrosterone <=> Androstenedione. Reaction R01837.
4. Androstenedione <=> Testosterone. Testosterone + NAD+ <=> Androstenedione + NADH + H+ (R01836, EC 1.1.1.239, 1.1.1.51). Catalysed by aldo-keto reductase family 1 member C3: AC0HY7_001856 (308235023); 17beta-estradiol 17-dehydrogenase / 3alpha(17beta)-hydroxysteroid dehydrogenase (NAD+): HSD17B2 (308236397). Alternatively: Testosterone + NADP+ <=> Androstenedione + NADPH + H+ (R01838, EC 1.1.1.51). Catalysed by aldo-keto reductase family 1 member C3: AC0HY7_001856.
5. Testosterone <=> Dihydrotestosterone. Dihydrotestosterone + NADP+ <=> Testosterone + NADPH + H+ (R02497, EC 1.3.1.22). Catalysed by 3-oxo-5-alpha-steroid 4-dehydrogenase 2: SRD5A2 (308256749); 3-oxo-5-alpha-steroid 4-dehydrogenase 3 / polyprenol reductase: SRD5A3 (308247461).

[Adenine ribonucleotide biosynthesis, IMP => ADP,ATP (module M00049, complete in this genome)]
1. IMP <=> N6-(1,2-Dicarboxyethyl)-AMP. GTP + IMP + L-Aspartate <=> GDP + Orthophosphate + N6-(1,2-Dicarboxyethyl)-AMP (R01135, EC 6.3.4.4). Catalysed by adenylosuccinate synthase: ADSS2 (308238833), ADSS1 (308242887).
2. N6-(1,2-Dicarboxyethyl)-AMP <=> AMP. Reaction R01083.
3. AMP <=> ADP. ATP + AMP <=> 2 ADP (R00127, EC 2.7.4.3). Catalysed by adenylate kinase: AK6 (308255365).
4. ADP <=> ATP. Reaction R00331.

[Glycosaminoglycan biosynthesis, chondroitin sulfate backbone (module M00058, complete in this genome)]
1. (Gal)2 (GlcA)1 (Xyl)1 (Ser)1 <=> (Gal)2 (GalNAc)1 (GlcA)1 (Xyl)1 (Ser)1. Reaction R05929.
2. (Gal)2 (GalNAc)1 (GlcA)1 (Xyl)1 (Ser)1 <=> (Gal)2 (GalNAc)1 (GlcA)2 (Xyl)1 (Ser)1. UDP-D-glucuronate + G00158 <=> UDP + G00159 (R05931, EC 2.4.1.226). Catalysed by chondroitin polymerizing factor: CHPF (308249671).
3. (Gal)2 (GalNAc)1 (GlcA)2 (Xyl)1 (Ser)1 <=> (Gal)2 (GalNAc)2 (GlcA)2 (Xyl)1 (Ser)1. UDP-N-acetyl-D-galactosamine + G00159 <=> UDP + G00160 (R05932, EC 2.4.1.175). Catalysed by chondroitin polymerizing factor: CHPF.

[UDP-Glc biosynthesis, Glc => UDP-Glc (module M00549, complete in this genome)]
1. alpha-D-Glucose <=> alpha-D-Glucose 6-phosphate. ATP + alpha-D-Glucose <=> ADP + alpha-D-Glucose 6-phosphate (R01786, EC 2.7.1.1). Catalysed by hexokinase: HK3 (308249861), HK2 (308256412), HK1 (308257881), HKDC1 (308257882).
